07_mko_biomass_model (xinlia/BuildGEM): Reactions with no subsystem
Organism: Methylomonas koyamae
16 reactions.

- Beta-D-Fructose 6-phosphate + Diphosphate <=> Beta-D-Fructose 1,6-bisphosphate + H+ + Phosphate in the cytosol. Phosphofructokinase (ppi-dependent) (EC 2.7.1.90), no gene assigned.
- 59.81 H2O + 0.0604 CTP + 0.00080136 NADPH + 0.00080136 NADP+ + 0.0075 Hexadecanoate (n-C16:0) + 0.27727 L-Serine + 0.0001763 S-Adenosyl-L-methionine + 0.0016027 NADH + 0.0016027 NAD+ + 0.0604 UTP + 59.8782 ATP + 0.53405 Glycine + 0.47739 L-Glutamate + 0.0001763 CoA + 0.01202 Pyruvate + 8.0136e-05 Acetyl-CoA + 0.0001202 6-Phospho-D-gluconate + 0.00080136 D-Ribulose 5-phosphate + 0.53767 L-Alanine + 0.0642 GTP + 0.14466 L-Methionine + 0.0016027 Beta D glucose 6 phosphate + 0.0024041 Glyceraldehyde 3-phosphate + 0.0001763 Protoheme C34H30FeN4O4 + 0.41952 L-Aspartate + 0.0134 Squalene + 0.0001763 Reduced glutathione + 0.18083 L-Glutamine + 0.00080136 Co2+ + 0.0001763 FMN + 0.0001763 Reduced FMN + 2.4041e-06 2-Dehydro-3-deoxy-D-gluconate 6-phosphate + 0.0016 KDO(2)-lipid IV(A) + 0.0425 Undecaprenyl-diphospho-N-acetylmuramoyl-(N-acetylglucosamine)-L-ala-D-glu-meso-2,6-diaminopimeloyl-D-ala-D-ala + 0.00080136 Fumarate + 0.036166 L-Cysteine + 0.00080136 AMP + 0.0040068 Phosphoenolpyruvate + 0.0048082 3-Phospho-D-glycerate + 0.0016027 Succinate + 0.086798 L-Tryptophan + 0.0259 DTTP + 0.0148 DCTP + 0.30862 L-Isoleucine + 0.0259 DGTP + 0.00080136 (R)-Glycerate + 0.31344 L-Threonine + 0.00080136 Citrate + 0.0032055 L-Malate + 0.23508 L-Proline + 0.41109 L-Valine + 0.10609 L-Histidine + 0.0148 DATP + 0.31344 L-Leucine + 0.24352 L-Arginine + 0.00080136 Beta-D-Fructose 1,6-bisphosphate + 0.16877 L-Tyrosine + 0.23628 L-Phenylalanine + 0.14346 L-Asparagine + 0.30138 L-Lysine + 0.0001763 FAD + 0.056095 Magnesium + 0.0080136 Calcium + 0.0080136 Copper + 0.0024041 Beta-D-Fructose 6-phosphate + 0.004728 Fe2+ + 0.072 Tetradecanoate (n-C14:0) + 0.0236 Hexadecenoate (n-C16:1) + 0.0045 phosphatidyl glycerol with palmitoleic acid + 0.0022 phosphatidyl glycerol with myristic and palmitoleic acid + 0.0083 phosphatidyl glycerol with palmitic acid and palmitoleic acid + 0.0385 phosphatidyl ethanol amine with palmitoleic acid + 0.0087 phosphatidyl ethanol amine with myristic and palmitoleic acid + 0.0416 phosphatidyl ethanol amine with palmitic acid and palmitoleic acid + 0.003 phosphatidyl choline with palmitoleic acid + 0.0031 phosphatidyl choline with myristic and palmitoleic acid + 0.003 phosphatidyl choline with palmitic acid and palmitoleic acid + 0.001 cardiolipin with palmitoleic acid + 0.0011 cardiolipin with myristic and palmitoleic acid + 0.001 cardiolipin with palmitic acid and palmitoleic acid => 59.7458 ADP + 59.7458 Phosphate + 59.6758 H+ in the cytosol. Methylomonas_koyamae biomass reaction, no gene assigned.
- 2 Cob(II)yrinate a,c diamide + NADH + 2 ATP + H+ => 2 Adenosyl cobyrinate diamide + 2 Inorganic triphosphate + NAD+ in the cytosol. Cob(II)yrinate diamide Cobeta-adenosyltransferase, no gene assigned.
- NADH + O2 + H+ + Hexadecanoate (n-C16:0) => 2 H2O + NAD+ + Hexadecenoate (n-C16:1) in the cytosol. HDCEA Synthesis, no gene assigned.
- Glycerol 3-phosphate + 2 Hexadecenoate (n-C16:1) + H2O + NADPH + CTP + Dihydroxyacetone phosphate => phosphatidyl glycerol with palmitoleic acid + NADP+ + Phosphate + Diphosphate + CMP in the cytosol. Phosphatidylglycerol Synthesis, no gene assigned.
- 2 phosphatidyl glycerol with palmitoleic acid => Glycerol + cardiolipin with palmitoleic acid in the cytosol. Cardiolipin Syntheis, no gene assigned.
- H2O + NADPH + CTP + Glycerol 3-phosphate + Dihydroxyacetone phosphate + Tetradecanoate (n-C14:0) + Hexadecenoate (n-C16:1) => phosphatidyl glycerol with myristic and palmitoleic acid + NADP+ + Phosphate + Diphosphate + CMP in the cytosol. Phosphatidylglycerol Synthesis, no gene assigned.
- 2 phosphatidyl glycerol with myristic and palmitoleic acid => cardiolipin with myristic and palmitoleic acid + Glycerol in the cytosol. Cardiolipin Syntheis, no gene assigned.
- H2O + NADPH + CTP + Glycerol 3-phosphate + Dihydroxyacetone phosphate + Hexadecanoate (n-C16:0) + Hexadecenoate (n-C16:1) => phosphatidyl glycerol with palmitic acid and palmitoleic acid + NADP+ + Phosphate + Diphosphate + CMP in the cytosol. Phosphatidylglycerol Synthesis, no gene assigned.
- 2 phosphatidyl glycerol with palmitic acid and palmitoleic acid => cardiolipin with palmitic acid and palmitoleic acid + Glycerol in the cytosol. Cardiolipin Syntheis, no gene assigned.
- NADPH + CTP + L-Serine + Dihydroxyacetone phosphate + 2 Hexadecenoate (n-C16:1) => phosphatidyl ethanol amine with palmitoleic acid + NADP+ + CO2 + Diphosphate + CMP in the cytosol. Phosphatidylethanol Synthesis, no gene assigned.
- 3 S-Adenosyl-L-methionine + phosphatidyl ethanol amine with palmitoleic acid => phosphatidyl choline with palmitoleic acid + 3 S-Adenosyl-L-homocysteine in the cytosol. PhosphatidylCholine Synthesis, no gene assigned.
- NADPH + CTP + L-Serine + Dihydroxyacetone phosphate + Tetradecanoate (n-C14:0) + Hexadecenoate (n-C16:1) => phosphatidyl ethanol amine with myristic and palmitoleic acid + NADP+ + CO2 + Diphosphate + CMP in the cytosol. Phosphatidylethanol Synthesis, no gene assigned.
- 3 S-Adenosyl-L-methionine + phosphatidyl ethanol amine with myristic and palmitoleic acid => phosphatidyl choline with myristic and palmitoleic acid + 3 S-Adenosyl-L-homocysteine in the cytosol. PhosphatidylCholine Synthesis, no gene assigned.
- NADPH + CTP + L-Serine + Dihydroxyacetone phosphate + Hexadecanoate (n-C16:0) + Hexadecenoate (n-C16:1) => phosphatidyl ethanol amine with palmitic acid and palmitoleic acid + NADP+ + CO2 + Diphosphate + CMP in the cytosol. Phosphatidylethanol Synthesis, no gene assigned.
- 3 S-Adenosyl-L-methionine + phosphatidyl ethanol amine with palmitic acid and palmitoleic acid => phosphatidyl choline with palmitic acid and palmitoleic acid + 3 S-Adenosyl-L-homocysteine in the cytosol. PhosphatidylCholine Synthesis, no gene assigned.